One subsystem of Model Exported from COBRA Toolbox (emilpaulitz/PCM), a genome-scale metabolic model of an organism or community that the file does not name: 5926 reactions and 125 genes (part 13 of 225).

721. ATPase, EC 3.6.3.14
   Adenosine 5-diphosphate [chloroplast] + Orthophosphate [chloroplast] + 4 H+, proton [thylakoidLumen] + 0.032 prot_G01637 [chloroplast] + 0.0328775 prot_G01645 [chloroplast] + 0.00481268 prot_G01687 [chloroplast] + 0.0162728 prot_G01762 [chloroplast] + 0.0149979 prot_P56759 [chloroplast] + 0.00568091 prot_P56760 [chloroplast] -> H2O, water [chloroplast] + Adenosine 5-triphosphate [chloroplast] + 3 H+, proton [chloroplast]
   Genes: ATTanz_1_CG10050 and ATTanz_1_CG10380 and ATTanz_1_CG10770 and ATTanz_1_CG10780 and AtCg00130 and AtCg00140
   Rhea 13065, 13066; KEGG R00086; MetaNetX MNXR153054

722. ATPase (reversible), EC 3.6.3.14
   H2O, water [chloroplast] + Adenosine 5-triphosphate [chloroplast] + 3 H+, proton [chloroplast] + 0.032 prot_G01637 [chloroplast] + 0.0328775 prot_G01645 [chloroplast] + 0.00481268 prot_G01687 [chloroplast] + 0.0162728 prot_G01762 [chloroplast] + 0.0149979 prot_P56759 [chloroplast] + 0.00568091 prot_P56760 [chloroplast] -> Adenosine 5-diphosphate [chloroplast] + Orthophosphate [chloroplast] + 4 H+, proton [thylakoidLumen]
   Genes: ATTanz_1_CG10050 and ATTanz_1_CG10380 and ATTanz_1_CG10770 and ATTanz_1_CG10780 and AtCg00130 and AtCg00140
   Rhea 13065, 13066; KEGG R00086; MetaNetX MNXR153054

723. ATPase, EC 3.6.3.14
   Adenosine 5-diphosphate [chloroplast] + Orthophosphate [chloroplast] + 4 H+, proton [thylakoidLumen] + 0.00481268 prot_G01660 [chloroplast] + 0.0328775 prot_G01661 [chloroplast] + 0.032 prot_G01773 [chloroplast] + 0.0162728 prot_G01787 [chloroplast] + 0.0149979 prot_P56759 [chloroplast] + 0.00568091 prot_P56760 [chloroplast] -> H2O, water [chloroplast] + Adenosine 5-triphosphate [chloroplast] + 3 H+, proton [chloroplast]
   Genes: ATTanz_1_CG10130 and ATTanz_1_CG10310 and ATTanz_1_CG10670 and ATTanz_1_CG10860 and AtCg00130 and AtCg00140
   Rhea 13065, 13066; KEGG R00086; MetaNetX MNXR153054

724. ATPase (reversible), EC 3.6.3.14
   H2O, water [chloroplast] + Adenosine 5-triphosphate [chloroplast] + 3 H+, proton [chloroplast] + 0.00481268 prot_G01660 [chloroplast] + 0.0328775 prot_G01661 [chloroplast] + 0.032 prot_G01773 [chloroplast] + 0.0162728 prot_G01787 [chloroplast] + 0.0149979 prot_P56759 [chloroplast] + 0.00568091 prot_P56760 [chloroplast] -> Adenosine 5-diphosphate [chloroplast] + Orthophosphate [chloroplast] + 4 H+, proton [thylakoidLumen]
   Genes: ATTanz_1_CG10130 and ATTanz_1_CG10310 and ATTanz_1_CG10670 and ATTanz_1_CG10860 and AtCg00130 and AtCg00140
   Rhea 13065, 13066; KEGG R00086; MetaNetX MNXR153054

725. ATPase, EC 3.6.3.14
   Adenosine 5-diphosphate [chloroplast] + Orthophosphate [chloroplast] + 4 H+, proton [thylakoidLumen] + 0.032 prot_G01612 [chloroplast] + 0.0328775 prot_G01661 [chloroplast] + 0.00481268 prot_G01758 [chloroplast] + 0.0162728 prot_G01787 [chloroplast] + 0.0149979 prot_P56759 [chloroplast] + 0.00568091 prot_P56760 [chloroplast] -> H2O, water [chloroplast] + Adenosine 5-triphosphate [chloroplast] + 3 H+, proton [chloroplast]
   Genes: ATTanz_1_CG10130 and ATTanz_1_CG10310 and ATTanz_1_CG10660 and ATTanz_1_CG10870 and AtCg00130 and AtCg00140
   Rhea 13065, 13066; KEGG R00086; MetaNetX MNXR153054

726. ATPase (reversible), EC 3.6.3.14
   H2O, water [chloroplast] + Adenosine 5-triphosphate [chloroplast] + 3 H+, proton [chloroplast] + 0.032 prot_G01612 [chloroplast] + 0.0328775 prot_G01661 [chloroplast] + 0.00481268 prot_G01758 [chloroplast] + 0.0162728 prot_G01787 [chloroplast] + 0.0149979 prot_P56759 [chloroplast] + 0.00568091 prot_P56760 [chloroplast] -> Adenosine 5-diphosphate [chloroplast] + Orthophosphate [chloroplast] + 4 H+, proton [thylakoidLumen]
   Genes: ATTanz_1_CG10130 and ATTanz_1_CG10310 and ATTanz_1_CG10660 and ATTanz_1_CG10870 and AtCg00130 and AtCg00140
   Rhea 13065, 13066; KEGG R00086; MetaNetX MNXR153054

727. ATPase, EC 3.6.3.14
   Adenosine 5-diphosphate [chloroplast] + Orthophosphate [chloroplast] + 4 H+, proton [thylakoidLumen] + 0.032 prot_G01637 [chloroplast] + 0.00481268 prot_G01660 [chloroplast] + 0.0328775 prot_G01681 [chloroplast] + 0.0162728 prot_G01787 [chloroplast] + 0.0149979 prot_P56759 [chloroplast] + 0.00568091 prot_P56760 [chloroplast] -> H2O, water [chloroplast] + Adenosine 5-triphosphate [chloroplast] + 3 H+, proton [chloroplast]
   Genes: ATTanz_1_CG10130 and ATTanz_1_CG10200 and ATTanz_1_CG10780 and ATTanz_1_CG10860 and AtCg00130 and AtCg00140
   Rhea 13065, 13066; KEGG R00086; MetaNetX MNXR153054

728. ATPase (reversible), EC 3.6.3.14
   H2O, water [chloroplast] + Adenosine 5-triphosphate [chloroplast] + 3 H+, proton [chloroplast] + 0.032 prot_G01637 [chloroplast] + 0.00481268 prot_G01660 [chloroplast] + 0.0328775 prot_G01681 [chloroplast] + 0.0162728 prot_G01787 [chloroplast] + 0.0149979 prot_P56759 [chloroplast] + 0.00568091 prot_P56760 [chloroplast] -> Adenosine 5-diphosphate [chloroplast] + Orthophosphate [chloroplast] + 4 H+, proton [thylakoidLumen]
   Genes: ATTanz_1_CG10130 and ATTanz_1_CG10200 and ATTanz_1_CG10780 and ATTanz_1_CG10860 and AtCg00130 and AtCg00140
   Rhea 13065, 13066; KEGG R00086; MetaNetX MNXR153054

729. ATPase, EC 3.6.3.14
   Adenosine 5-diphosphate [chloroplast] + Orthophosphate [chloroplast] + 4 H+, proton [thylakoidLumen] + 0.032 prot_G01612 [chloroplast] + 0.0328775 prot_G01681 [chloroplast] + 0.00481268 prot_G01687 [chloroplast] + 0.0162728 prot_G01787 [chloroplast] + 0.0149979 prot_P56759 [chloroplast] + 0.00568091 prot_P56760 [chloroplast] -> H2O, water [chloroplast] + Adenosine 5-triphosphate [chloroplast] + 3 H+, proton [chloroplast]
   Genes: ATTanz_1_CG10130 and ATTanz_1_CG10200 and ATTanz_1_CG10770 and ATTanz_1_CG10870 and AtCg00130 and AtCg00140
   Rhea 13065, 13066; KEGG R00086; MetaNetX MNXR153054

730. ATPase (reversible), EC 3.6.3.14
   H2O, water [chloroplast] + Adenosine 5-triphosphate [chloroplast] + 3 H+, proton [chloroplast] + 0.032 prot_G01612 [chloroplast] + 0.0328775 prot_G01681 [chloroplast] + 0.00481268 prot_G01687 [chloroplast] + 0.0162728 prot_G01787 [chloroplast] + 0.0149979 prot_P56759 [chloroplast] + 0.00568091 prot_P56760 [chloroplast] -> Adenosine 5-diphosphate [chloroplast] + Orthophosphate [chloroplast] + 4 H+, proton [thylakoidLumen]
   Genes: ATTanz_1_CG10130 and ATTanz_1_CG10200 and ATTanz_1_CG10770 and ATTanz_1_CG10870 and AtCg00130 and AtCg00140
   Rhea 13065, 13066; KEGG R00086; MetaNetX MNXR153054

731. ATPase, EC 3.6.3.14
   Adenosine 5-diphosphate [chloroplast] + Orthophosphate [chloroplast] + 4 H+, proton [thylakoidLumen] + 0.00481268 prot_G01660 [chloroplast] + 0.0328775 prot_G01680 [chloroplast] + 0.032 prot_G01773 [chloroplast] + 0.0162728 prot_G01781 [chloroplast] + 0.0149979 prot_P56759 [chloroplast] + 0.00568091 prot_P56760 [chloroplast] -> H2O, water [chloroplast] + Adenosine 5-triphosphate [chloroplast] + 3 H+, proton [chloroplast]
   Genes: ATTanz_1_CG10120 and ATTanz_1_CG10320 and ATTanz_1_CG10670 and ATTanz_1_CG10860 and AtCg00130 and AtCg00140
   Rhea 13065, 13066; KEGG R00086; MetaNetX MNXR153054

732. ATPase (reversible), EC 3.6.3.14
   H2O, water [chloroplast] + Adenosine 5-triphosphate [chloroplast] + 3 H+, proton [chloroplast] + 0.00481268 prot_G01660 [chloroplast] + 0.0328775 prot_G01680 [chloroplast] + 0.032 prot_G01773 [chloroplast] + 0.0162728 prot_G01781 [chloroplast] + 0.0149979 prot_P56759 [chloroplast] + 0.00568091 prot_P56760 [chloroplast] -> Adenosine 5-diphosphate [chloroplast] + Orthophosphate [chloroplast] + 4 H+, proton [thylakoidLumen]
   Genes: ATTanz_1_CG10120 and ATTanz_1_CG10320 and ATTanz_1_CG10670 and ATTanz_1_CG10860 and AtCg00130 and AtCg00140
   Rhea 13065, 13066; KEGG R00086; MetaNetX MNXR153054

733. ATPase, EC 3.6.3.14
   Adenosine 5-diphosphate [chloroplast] + Orthophosphate [chloroplast] + 4 H+, proton [thylakoidLumen] + 0.032 prot_G01612 [chloroplast] + 0.0328775 prot_G01680 [chloroplast] + 0.00481268 prot_G01758 [chloroplast] + 0.0162728 prot_G01781 [chloroplast] + 0.0149979 prot_P56759 [chloroplast] + 0.00568091 prot_P56760 [chloroplast] -> H2O, water [chloroplast] + Adenosine 5-triphosphate [chloroplast] + 3 H+, proton [chloroplast]
   Genes: ATTanz_1_CG10120 and ATTanz_1_CG10320 and ATTanz_1_CG10660 and ATTanz_1_CG10870 and AtCg00130 and AtCg00140
   Rhea 13065, 13066; KEGG R00086; MetaNetX MNXR153054

734. ATPase (reversible), EC 3.6.3.14
   H2O, water [chloroplast] + Adenosine 5-triphosphate [chloroplast] + 3 H+, proton [chloroplast] + 0.032 prot_G01612 [chloroplast] + 0.0328775 prot_G01680 [chloroplast] + 0.00481268 prot_G01758 [chloroplast] + 0.0162728 prot_G01781 [chloroplast] + 0.0149979 prot_P56759 [chloroplast] + 0.00568091 prot_P56760 [chloroplast] -> Adenosine 5-diphosphate [chloroplast] + Orthophosphate [chloroplast] + 4 H+, proton [thylakoidLumen]
   Genes: ATTanz_1_CG10120 and ATTanz_1_CG10320 and ATTanz_1_CG10660 and ATTanz_1_CG10870 and AtCg00130 and AtCg00140
   Rhea 13065, 13066; KEGG R00086; MetaNetX MNXR153054

735. ATPase, EC 3.6.3.14
   Adenosine 5-diphosphate [chloroplast] + Orthophosphate [chloroplast] + 4 H+, proton [thylakoidLumen] + 0.0162728 prot_G01615 [chloroplast] + 0.0328775 prot_G01661 [chloroplast] + 0.00481268 prot_G01687 [chloroplast] + 0.032 prot_G01770 [chloroplast] + 0.0149979 prot_P56759 [chloroplast] + 0.00568091 prot_P56760 [chloroplast] -> H2O, water [chloroplast] + Adenosine 5-triphosphate [chloroplast] + 3 H+, proton [chloroplast]
   Genes: ATTanz_1_CG10310 and ATTanz_1_CG10460 and ATTanz_1_CG10770 and ATTanz_1_CG10970 and AtCg00130 and AtCg00140
   Rhea 13065, 13066; KEGG R00086; MetaNetX MNXR153054

736. ATPase (reversible), EC 3.6.3.14
   H2O, water [chloroplast] + Adenosine 5-triphosphate [chloroplast] + 3 H+, proton [chloroplast] + 0.0162728 prot_G01615 [chloroplast] + 0.0328775 prot_G01661 [chloroplast] + 0.00481268 prot_G01687 [chloroplast] + 0.032 prot_G01770 [chloroplast] + 0.0149979 prot_P56759 [chloroplast] + 0.00568091 prot_P56760 [chloroplast] -> Adenosine 5-diphosphate [chloroplast] + Orthophosphate [chloroplast] + 4 H+, proton [thylakoidLumen]
   Genes: ATTanz_1_CG10310 and ATTanz_1_CG10460 and ATTanz_1_CG10770 and ATTanz_1_CG10970 and AtCg00130 and AtCg00140
   Rhea 13065, 13066; KEGG R00086; MetaNetX MNXR153054

737. ATPase, EC 3.6.3.14
   Adenosine 5-diphosphate [chloroplast] + Orthophosphate [chloroplast] + 4 H+, proton [thylakoidLumen] + 0.032 prot_G01637 [chloroplast] + 0.00481268 prot_G01660 [chloroplast] + 0.0328775 prot_G01680 [chloroplast] + 0.0162728 prot_G01766 [chloroplast] + 0.0149979 prot_P56759 [chloroplast] + 0.00568091 prot_P56760 [chloroplast] -> H2O, water [chloroplast] + Adenosine 5-triphosphate [chloroplast] + 3 H+, proton [chloroplast]
   Genes: ATTanz_1_CG10120 and ATTanz_1_CG10210 and ATTanz_1_CG10780 and ATTanz_1_CG10860 and AtCg00130 and AtCg00140
   Rhea 13065, 13066; KEGG R00086; MetaNetX MNXR153054

738. ATPase (reversible), EC 3.6.3.14
   H2O, water [chloroplast] + Adenosine 5-triphosphate [chloroplast] + 3 H+, proton [chloroplast] + 0.032 prot_G01637 [chloroplast] + 0.00481268 prot_G01660 [chloroplast] + 0.0328775 prot_G01680 [chloroplast] + 0.0162728 prot_G01766 [chloroplast] + 0.0149979 prot_P56759 [chloroplast] + 0.00568091 prot_P56760 [chloroplast] -> Adenosine 5-diphosphate [chloroplast] + Orthophosphate [chloroplast] + 4 H+, proton [thylakoidLumen]
   Genes: ATTanz_1_CG10120 and ATTanz_1_CG10210 and ATTanz_1_CG10780 and ATTanz_1_CG10860 and AtCg00130 and AtCg00140
   Rhea 13065, 13066; KEGG R00086; MetaNetX MNXR153054

739. ATPase, EC 3.6.3.14
   Adenosine 5-diphosphate [chloroplast] + Orthophosphate [chloroplast] + 4 H+, proton [thylakoidLumen] + 0.032 prot_G01612 [chloroplast] + 0.0328775 prot_G01680 [chloroplast] + 0.00481268 prot_G01687 [chloroplast] + 0.0162728 prot_G01766 [chloroplast] + 0.0149979 prot_P56759 [chloroplast] + 0.00568091 prot_P56760 [chloroplast] -> H2O, water [chloroplast] + Adenosine 5-triphosphate [chloroplast] + 3 H+, proton [chloroplast]
   Genes: ATTanz_1_CG10120 and ATTanz_1_CG10210 and ATTanz_1_CG10770 and ATTanz_1_CG10870 and AtCg00130 and AtCg00140
   Rhea 13065, 13066; KEGG R00086; MetaNetX MNXR153054

740. ATPase (reversible), EC 3.6.3.14
   H2O, water [chloroplast] + Adenosine 5-triphosphate [chloroplast] + 3 H+, proton [chloroplast] + 0.032 prot_G01612 [chloroplast] + 0.0328775 prot_G01680 [chloroplast] + 0.00481268 prot_G01687 [chloroplast] + 0.0162728 prot_G01766 [chloroplast] + 0.0149979 prot_P56759 [chloroplast] + 0.00568091 prot_P56760 [chloroplast] -> Adenosine 5-diphosphate [chloroplast] + Orthophosphate [chloroplast] + 4 H+, proton [thylakoidLumen]
   Genes: ATTanz_1_CG10120 and ATTanz_1_CG10210 and ATTanz_1_CG10770 and ATTanz_1_CG10870 and AtCg00130 and AtCg00140
   Rhea 13065, 13066; KEGG R00086; MetaNetX MNXR153054

741. ATPase, EC 3.6.3.14
   Adenosine 5-diphosphate [chloroplast] + Orthophosphate [chloroplast] + 4 H+, proton [thylakoidLumen] + 0.0328775 prot_G01661 [chloroplast] + 0.00481268 prot_G01758 [chloroplast] + 0.032 prot_G01773 [chloroplast] + 0.0162728 prot_G01781 [chloroplast] + 0.0149979 prot_P56759 [chloroplast] + 0.00568091 prot_P56760 [chloroplast] -> H2O, water [chloroplast] + Adenosine 5-triphosphate [chloroplast] + 3 H+, proton [chloroplast]
   Genes: ATTanz_1_CG10310 and ATTanz_1_CG10320 and ATTanz_1_CG10660 and ATTanz_1_CG10670 and AtCg00130 and AtCg00140
   Rhea 13065, 13066; KEGG R00086; MetaNetX MNXR153054

742. ATPase (reversible), EC 3.6.3.14
   H2O, water [chloroplast] + Adenosine 5-triphosphate [chloroplast] + 3 H+, proton [chloroplast] + 0.0328775 prot_G01661 [chloroplast] + 0.00481268 prot_G01758 [chloroplast] + 0.032 prot_G01773 [chloroplast] + 0.0162728 prot_G01781 [chloroplast] + 0.0149979 prot_P56759 [chloroplast] + 0.00568091 prot_P56760 [chloroplast] -> Adenosine 5-diphosphate [chloroplast] + Orthophosphate [chloroplast] + 4 H+, proton [thylakoidLumen]
   Genes: ATTanz_1_CG10310 and ATTanz_1_CG10320 and ATTanz_1_CG10660 and ATTanz_1_CG10670 and AtCg00130 and AtCg00140
   Rhea 13065, 13066; KEGG R00086; MetaNetX MNXR153054

743. ATPase, EC 3.6.3.14
   Adenosine 5-diphosphate [chloroplast] + Orthophosphate [chloroplast] + 4 H+, proton [thylakoidLumen] + 0.0328775 prot_G01661 [chloroplast] + 0.00481268 prot_G01687 [chloroplast] + 0.0162728 prot_G01766 [chloroplast] + 0.032 prot_G01773 [chloroplast] + 0.0149979 prot_P56759 [chloroplast] + 0.00568091 prot_P56760 [chloroplast] -> H2O, water [chloroplast] + Adenosine 5-triphosphate [chloroplast] + 3 H+, proton [chloroplast]
   Genes: ATTanz_1_CG10210 and ATTanz_1_CG10310 and ATTanz_1_CG10670 and ATTanz_1_CG10770 and AtCg00130 and AtCg00140
   Rhea 13065, 13066; KEGG R00086; MetaNetX MNXR153054

744. ATPase (reversible), EC 3.6.3.14
   H2O, water [chloroplast] + Adenosine 5-triphosphate [chloroplast] + 3 H+, proton [chloroplast] + 0.0328775 prot_G01661 [chloroplast] + 0.00481268 prot_G01687 [chloroplast] + 0.0162728 prot_G01766 [chloroplast] + 0.032 prot_G01773 [chloroplast] + 0.0149979 prot_P56759 [chloroplast] + 0.00568091 prot_P56760 [chloroplast] -> Adenosine 5-diphosphate [chloroplast] + Orthophosphate [chloroplast] + 4 H+, proton [thylakoidLumen]
   Genes: ATTanz_1_CG10210 and ATTanz_1_CG10310 and ATTanz_1_CG10670 and ATTanz_1_CG10770 and AtCg00130 and AtCg00140
   Rhea 13065, 13066; KEGG R00086; MetaNetX MNXR153054

745. ATPase, EC 3.6.3.14
   Adenosine 5-diphosphate [chloroplast] + Orthophosphate [chloroplast] + 4 H+, proton [thylakoidLumen] + 0.032 prot_G01637 [chloroplast] + 0.0328775 prot_G01661 [chloroplast] + 0.00481268 prot_G01758 [chloroplast] + 0.0162728 prot_G01766 [chloroplast] + 0.0149979 prot_P56759 [chloroplast] + 0.00568091 prot_P56760 [chloroplast] -> H2O, water [chloroplast] + Adenosine 5-triphosphate [chloroplast] + 3 H+, proton [chloroplast]
   Genes: ATTanz_1_CG10210 and ATTanz_1_CG10310 and ATTanz_1_CG10660 and ATTanz_1_CG10780 and AtCg00130 and AtCg00140
   Rhea 13065, 13066; KEGG R00086; MetaNetX MNXR153054

746. ATPase (reversible), EC 3.6.3.14
   H2O, water [chloroplast] + Adenosine 5-triphosphate [chloroplast] + 3 H+, proton [chloroplast] + 0.032 prot_G01637 [chloroplast] + 0.0328775 prot_G01661 [chloroplast] + 0.00481268 prot_G01758 [chloroplast] + 0.0162728 prot_G01766 [chloroplast] + 0.0149979 prot_P56759 [chloroplast] + 0.00568091 prot_P56760 [chloroplast] -> Adenosine 5-diphosphate [chloroplast] + Orthophosphate [chloroplast] + 4 H+, proton [thylakoidLumen]
   Genes: ATTanz_1_CG10210 and ATTanz_1_CG10310 and ATTanz_1_CG10660 and ATTanz_1_CG10780 and AtCg00130 and AtCg00140
   Rhea 13065, 13066; KEGG R00086; MetaNetX MNXR153054

747. ATPase, EC 3.6.3.14
   Adenosine 5-diphosphate [chloroplast] + Orthophosphate [chloroplast] + 4 H+, proton [thylakoidLumen] + 0.0328775 prot_G01681 [chloroplast] + 0.00481268 prot_G01687 [chloroplast] + 0.032 prot_G01773 [chloroplast] + 0.0162728 prot_G01781 [chloroplast] + 0.0149979 prot_P56759 [chloroplast] + 0.00568091 prot_P56760 [chloroplast] -> H2O, water [chloroplast] + Adenosine 5-triphosphate [chloroplast] + 3 H+, proton [chloroplast]
   Genes: ATTanz_1_CG10200 and ATTanz_1_CG10320 and ATTanz_1_CG10670 and ATTanz_1_CG10770 and AtCg00130 and AtCg00140
   Rhea 13065, 13066; KEGG R00086; MetaNetX MNXR153054

748. ATPase (reversible), EC 3.6.3.14
   H2O, water [chloroplast] + Adenosine 5-triphosphate [chloroplast] + 3 H+, proton [chloroplast] + 0.0328775 prot_G01681 [chloroplast] + 0.00481268 prot_G01687 [chloroplast] + 0.032 prot_G01773 [chloroplast] + 0.0162728 prot_G01781 [chloroplast] + 0.0149979 prot_P56759 [chloroplast] + 0.00568091 prot_P56760 [chloroplast] -> Adenosine 5-diphosphate [chloroplast] + Orthophosphate [chloroplast] + 4 H+, proton [thylakoidLumen]
   Genes: ATTanz_1_CG10200 and ATTanz_1_CG10320 and ATTanz_1_CG10670 and ATTanz_1_CG10770 and AtCg00130 and AtCg00140
   Rhea 13065, 13066; KEGG R00086; MetaNetX MNXR153054

749. ATPase, EC 3.6.3.14
   Adenosine 5-diphosphate [chloroplast] + Orthophosphate [chloroplast] + 4 H+, proton [thylakoidLumen] + 0.032 prot_G01637 [chloroplast] + 0.0328775 prot_G01681 [chloroplast] + 0.00481268 prot_G01758 [chloroplast] + 0.0162728 prot_G01781 [chloroplast] + 0.0149979 prot_P56759 [chloroplast] + 0.00568091 prot_P56760 [chloroplast] -> H2O, water [chloroplast] + Adenosine 5-triphosphate [chloroplast] + 3 H+, proton [chloroplast]
   Genes: ATTanz_1_CG10200 and ATTanz_1_CG10320 and ATTanz_1_CG10660 and ATTanz_1_CG10780 and AtCg00130 and AtCg00140
   Rhea 13065, 13066; KEGG R00086; MetaNetX MNXR153054

750. ATPase (reversible), EC 3.6.3.14
   H2O, water [chloroplast] + Adenosine 5-triphosphate [chloroplast] + 3 H+, proton [chloroplast] + 0.032 prot_G01637 [chloroplast] + 0.0328775 prot_G01681 [chloroplast] + 0.00481268 prot_G01758 [chloroplast] + 0.0162728 prot_G01781 [chloroplast] + 0.0149979 prot_P56759 [chloroplast] + 0.00568091 prot_P56760 [chloroplast] -> Adenosine 5-diphosphate [chloroplast] + Orthophosphate [chloroplast] + 4 H+, proton [thylakoidLumen]
   Genes: ATTanz_1_CG10200 and ATTanz_1_CG10320 and ATTanz_1_CG10660 and ATTanz_1_CG10780 and AtCg00130 and AtCg00140
   Rhea 13065, 13066; KEGG R00086; MetaNetX MNXR153054

751. ATPase, EC 3.6.3.14
   Adenosine 5-diphosphate [chloroplast] + Orthophosphate [chloroplast] + 4 H+, proton [thylakoidLumen] + 0.032 prot_G01637 [chloroplast] + 0.0328775 prot_G01681 [chloroplast] + 0.00481268 prot_G01687 [chloroplast] + 0.0162728 prot_G01766 [chloroplast] + 0.0149979 prot_P56759 [chloroplast] + 0.00568091 prot_P56760 [chloroplast] -> H2O, water [chloroplast] + Adenosine 5-triphosphate [chloroplast] + 3 H+, proton [chloroplast]
   Genes: ATTanz_1_CG10200 and ATTanz_1_CG10210 and ATTanz_1_CG10770 and ATTanz_1_CG10780 and AtCg00130 and AtCg00140
   Rhea 13065, 13066; KEGG R00086; MetaNetX MNXR153054

752. ATPase (reversible), EC 3.6.3.14
   H2O, water [chloroplast] + Adenosine 5-triphosphate [chloroplast] + 3 H+, proton [chloroplast] + 0.032 prot_G01637 [chloroplast] + 0.0328775 prot_G01681 [chloroplast] + 0.00481268 prot_G01687 [chloroplast] + 0.0162728 prot_G01766 [chloroplast] + 0.0149979 prot_P56759 [chloroplast] + 0.00568091 prot_P56760 [chloroplast] -> Adenosine 5-diphosphate [chloroplast] + Orthophosphate [chloroplast] + 4 H+, proton [thylakoidLumen]
   Genes: ATTanz_1_CG10200 and ATTanz_1_CG10210 and ATTanz_1_CG10770 and ATTanz_1_CG10780 and AtCg00130 and AtCg00140
   Rhea 13065, 13066; KEGG R00086; MetaNetX MNXR153054

753. ATPase, EC 3.6.3.14
   Adenosine 5-diphosphate [chloroplast] + Orthophosphate [chloroplast] + 4 H+, proton [thylakoidLumen] + 0.0328775 prot_G01681 [chloroplast] + 0.00481268 prot_G01750 [chloroplast] + 0.032 prot_G01773 [chloroplast] + 0.0162728 prot_G01787 [chloroplast] + 0.0149979 prot_P56759 [chloroplast] + 0.00568091 prot_P56760 [chloroplast] -> H2O, water [chloroplast] + Adenosine 5-triphosphate [chloroplast] + 3 H+, proton [chloroplast]
   Genes: ATTanz_1_CG10130 and ATTanz_1_CG10200 and ATTanz_1_CG10670 and ATTanz_1_CG10960 and AtCg00130 and AtCg00140
   Rhea 13065, 13066; KEGG R00086; MetaNetX MNXR153054

754. ATPase (reversible), EC 3.6.3.14
   H2O, water [chloroplast] + Adenosine 5-triphosphate [chloroplast] + 3 H+, proton [chloroplast] + 0.0328775 prot_G01681 [chloroplast] + 0.00481268 prot_G01750 [chloroplast] + 0.032 prot_G01773 [chloroplast] + 0.0162728 prot_G01787 [chloroplast] + 0.0149979 prot_P56759 [chloroplast] + 0.00568091 prot_P56760 [chloroplast] -> Adenosine 5-diphosphate [chloroplast] + Orthophosphate [chloroplast] + 4 H+, proton [thylakoidLumen]
   Genes: ATTanz_1_CG10130 and ATTanz_1_CG10200 and ATTanz_1_CG10670 and ATTanz_1_CG10960 and AtCg00130 and AtCg00140
   Rhea 13065, 13066; KEGG R00086; MetaNetX MNXR153054

755. ATPase, EC 3.6.3.14
   Adenosine 5-diphosphate [chloroplast] + Orthophosphate [chloroplast] + 4 H+, proton [thylakoidLumen] + 0.0328775 prot_G01681 [chloroplast] + 0.00481268 prot_G01758 [chloroplast] + 0.032 prot_G01770 [chloroplast] + 0.0162728 prot_G01787 [chloroplast] + 0.0149979 prot_P56759 [chloroplast] + 0.00568091 prot_P56760 [chloroplast] -> H2O, water [chloroplast] + Adenosine 5-triphosphate [chloroplast] + 3 H+, proton [chloroplast]
   Genes: ATTanz_1_CG10130 and ATTanz_1_CG10200 and ATTanz_1_CG10660 and ATTanz_1_CG10970 and AtCg00130 and AtCg00140
   Rhea 13065, 13066; KEGG R00086; MetaNetX MNXR153054

756. ATPase (reversible), EC 3.6.3.14
   H2O, water [chloroplast] + Adenosine 5-triphosphate [chloroplast] + 3 H+, proton [chloroplast] + 0.0328775 prot_G01681 [chloroplast] + 0.00481268 prot_G01758 [chloroplast] + 0.032 prot_G01770 [chloroplast] + 0.0162728 prot_G01787 [chloroplast] + 0.0149979 prot_P56759 [chloroplast] + 0.00568091 prot_P56760 [chloroplast] -> Adenosine 5-diphosphate [chloroplast] + Orthophosphate [chloroplast] + 4 H+, proton [thylakoidLumen]
   Genes: ATTanz_1_CG10130 and ATTanz_1_CG10200 and ATTanz_1_CG10660 and ATTanz_1_CG10970 and AtCg00130 and AtCg00140
   Rhea 13065, 13066; KEGG R00086; MetaNetX MNXR153054

757. ATPase, EC 3.6.3.14
   Adenosine 5-diphosphate [chloroplast] + Orthophosphate [chloroplast] + 4 H+, proton [thylakoidLumen] + 0.0328775 prot_G01572 [chloroplast] + 0.00481268 prot_G01750 [chloroplast] + 0.0162728 prot_G01766 [chloroplast] + 0.032 prot_G01770 [chloroplast] + 0.0149979 prot_P56759 [chloroplast] + 0.00568091 prot_P56760 [chloroplast] -> H2O, water [chloroplast] + Adenosine 5-triphosphate [chloroplast] + 3 H+, proton [chloroplast]
   Genes: ATTanz_1_CG10210 and ATTanz_1_CG10370 and ATTanz_1_CG10960 and ATTanz_1_CG10970 and AtCg00130 and AtCg00140
   Rhea 13065, 13066; KEGG R00086; MetaNetX MNXR153054

758. ATPase (reversible), EC 3.6.3.14
   H2O, water [chloroplast] + Adenosine 5-triphosphate [chloroplast] + 3 H+, proton [chloroplast] + 0.0328775 prot_G01572 [chloroplast] + 0.00481268 prot_G01750 [chloroplast] + 0.0162728 prot_G01766 [chloroplast] + 0.032 prot_G01770 [chloroplast] + 0.0149979 prot_P56759 [chloroplast] + 0.00568091 prot_P56760 [chloroplast] -> Adenosine 5-diphosphate [chloroplast] + Orthophosphate [chloroplast] + 4 H+, proton [thylakoidLumen]
   Genes: ATTanz_1_CG10210 and ATTanz_1_CG10370 and ATTanz_1_CG10960 and ATTanz_1_CG10970 and AtCg00130 and AtCg00140
   Rhea 13065, 13066; KEGG R00086; MetaNetX MNXR153054

759. ATPase, EC 3.6.3.14
   Adenosine 5-diphosphate [chloroplast] + Orthophosphate [chloroplast] + 4 H+, proton [thylakoidLumen] + 0.0328775 prot_G01680 [chloroplast] + 0.00481268 prot_G01750 [chloroplast] + 0.0162728 prot_G01766 [chloroplast] + 0.032 prot_G01773 [chloroplast] + 0.0149979 prot_P56759 [chloroplast] + 0.00568091 prot_P56760 [chloroplast] -> H2O, water [chloroplast] + Adenosine 5-triphosphate [chloroplast] + 3 H+, proton [chloroplast]
   Genes: ATTanz_1_CG10120 and ATTanz_1_CG10210 and ATTanz_1_CG10670 and ATTanz_1_CG10960 and AtCg00130 and AtCg00140
   Rhea 13065, 13066; KEGG R00086; MetaNetX MNXR153054

760. ATPase (reversible), EC 3.6.3.14
   H2O, water [chloroplast] + Adenosine 5-triphosphate [chloroplast] + 3 H+, proton [chloroplast] + 0.0328775 prot_G01680 [chloroplast] + 0.00481268 prot_G01750 [chloroplast] + 0.0162728 prot_G01766 [chloroplast] + 0.032 prot_G01773 [chloroplast] + 0.0149979 prot_P56759 [chloroplast] + 0.00568091 prot_P56760 [chloroplast] -> Adenosine 5-diphosphate [chloroplast] + Orthophosphate [chloroplast] + 4 H+, proton [thylakoidLumen]
   Genes: ATTanz_1_CG10120 and ATTanz_1_CG10210 and ATTanz_1_CG10670 and ATTanz_1_CG10960 and AtCg00130 and AtCg00140
   Rhea 13065, 13066; KEGG R00086; MetaNetX MNXR153054

761. ATPase, EC 3.6.3.14
   Adenosine 5-diphosphate [chloroplast] + Orthophosphate [chloroplast] + 4 H+, proton [thylakoidLumen] + 0.0328775 prot_G01680 [chloroplast] + 0.00481268 prot_G01758 [chloroplast] + 0.0162728 prot_G01766 [chloroplast] + 0.032 prot_G01770 [chloroplast] + 0.0149979 prot_P56759 [chloroplast] + 0.00568091 prot_P56760 [chloroplast] -> H2O, water [chloroplast] + Adenosine 5-triphosphate [chloroplast] + 3 H+, proton [chloroplast]
   Genes: ATTanz_1_CG10120 and ATTanz_1_CG10210 and ATTanz_1_CG10660 and ATTanz_1_CG10970 and AtCg00130 and AtCg00140
   Rhea 13065, 13066; KEGG R00086; MetaNetX MNXR153054

762. ATPase (reversible), EC 3.6.3.14
   H2O, water [chloroplast] + Adenosine 5-triphosphate [chloroplast] + 3 H+, proton [chloroplast] + 0.0328775 prot_G01680 [chloroplast] + 0.00481268 prot_G01758 [chloroplast] + 0.0162728 prot_G01766 [chloroplast] + 0.032 prot_G01770 [chloroplast] + 0.0149979 prot_P56759 [chloroplast] + 0.00568091 prot_P56760 [chloroplast] -> Adenosine 5-diphosphate [chloroplast] + Orthophosphate [chloroplast] + 4 H+, proton [thylakoidLumen]
   Genes: ATTanz_1_CG10120 and ATTanz_1_CG10210 and ATTanz_1_CG10660 and ATTanz_1_CG10970 and AtCg00130 and AtCg00140
   Rhea 13065, 13066; KEGG R00086; MetaNetX MNXR153054

763. ATPase, EC 3.6.3.14
   Adenosine 5-diphosphate [chloroplast] + Orthophosphate [chloroplast] + 4 H+, proton [thylakoidLumen] + 0.0328775 prot_G01572 [chloroplast] + 0.0162728 prot_G01651 [chloroplast] + 0.00481268 prot_G01660 [chloroplast] + 0.032 prot_G01773 [chloroplast] + 0.0149979 prot_P56759 [chloroplast] + 0.00568091 prot_P56760 [chloroplast] -> H2O, water [chloroplast] + Adenosine 5-triphosphate [chloroplast] + 3 H+, proton [chloroplast]
   Genes: ATTanz_1_CG10060 and ATTanz_1_CG10370 and ATTanz_1_CG10670 and ATTanz_1_CG10860 and AtCg00130 and AtCg00140
   Rhea 13065, 13066; KEGG R00086; MetaNetX MNXR153054

764. ATPase (reversible), EC 3.6.3.14
   H2O, water [chloroplast] + Adenosine 5-triphosphate [chloroplast] + 3 H+, proton [chloroplast] + 0.0328775 prot_G01572 [chloroplast] + 0.0162728 prot_G01651 [chloroplast] + 0.00481268 prot_G01660 [chloroplast] + 0.032 prot_G01773 [chloroplast] + 0.0149979 prot_P56759 [chloroplast] + 0.00568091 prot_P56760 [chloroplast] -> Adenosine 5-diphosphate [chloroplast] + Orthophosphate [chloroplast] + 4 H+, proton [thylakoidLumen]
   Genes: ATTanz_1_CG10060 and ATTanz_1_CG10370 and ATTanz_1_CG10670 and ATTanz_1_CG10860 and AtCg00130 and AtCg00140
   Rhea 13065, 13066; KEGG R00086; MetaNetX MNXR153054

765. ATPase, EC 3.6.3.14
   Adenosine 5-diphosphate [chloroplast] + Orthophosphate [chloroplast] + 4 H+, proton [thylakoidLumen] + 0.0328775 prot_G01572 [chloroplast] + 0.032 prot_G01612 [chloroplast] + 0.0162728 prot_G01651 [chloroplast] + 0.00481268 prot_G01758 [chloroplast] + 0.0149979 prot_P56759 [chloroplast] + 0.00568091 prot_P56760 [chloroplast] -> H2O, water [chloroplast] + Adenosine 5-triphosphate [chloroplast] + 3 H+, proton [chloroplast]
   Genes: ATTanz_1_CG10060 and ATTanz_1_CG10370 and ATTanz_1_CG10660 and ATTanz_1_CG10870 and AtCg00130 and AtCg00140
   Rhea 13065, 13066; KEGG R00086; MetaNetX MNXR153054

766. ATPase (reversible), EC 3.6.3.14
   H2O, water [chloroplast] + Adenosine 5-triphosphate [chloroplast] + 3 H+, proton [chloroplast] + 0.0328775 prot_G01572 [chloroplast] + 0.032 prot_G01612 [chloroplast] + 0.0162728 prot_G01651 [chloroplast] + 0.00481268 prot_G01758 [chloroplast] + 0.0149979 prot_P56759 [chloroplast] + 0.00568091 prot_P56760 [chloroplast] -> Adenosine 5-diphosphate [chloroplast] + Orthophosphate [chloroplast] + 4 H+, proton [thylakoidLumen]
   Genes: ATTanz_1_CG10060 and ATTanz_1_CG10370 and ATTanz_1_CG10660 and ATTanz_1_CG10870 and AtCg00130 and AtCg00140
   Rhea 13065, 13066; KEGG R00086; MetaNetX MNXR153054

767. ATPase, EC 3.6.3.14
   Adenosine 5-diphosphate [chloroplast] + Orthophosphate [chloroplast] + 4 H+, proton [thylakoidLumen] + 0.0328775 prot_G01645 [chloroplast] + 0.00481268 prot_G01660 [chloroplast] + 0.0162728 prot_G01762 [chloroplast] + 0.032 prot_G01773 [chloroplast] + 0.0149979 prot_P56759 [chloroplast] + 0.00568091 prot_P56760 [chloroplast] -> H2O, water [chloroplast] + Adenosine 5-triphosphate [chloroplast] + 3 H+, proton [chloroplast]
   Genes: ATTanz_1_CG10050 and ATTanz_1_CG10380 and ATTanz_1_CG10670 and ATTanz_1_CG10860 and AtCg00130 and AtCg00140
   Rhea 13065, 13066; KEGG R00086; MetaNetX MNXR153054

768. ATPase (reversible), EC 3.6.3.14
   H2O, water [chloroplast] + Adenosine 5-triphosphate [chloroplast] + 3 H+, proton [chloroplast] + 0.0328775 prot_G01645 [chloroplast] + 0.00481268 prot_G01660 [chloroplast] + 0.0162728 prot_G01762 [chloroplast] + 0.032 prot_G01773 [chloroplast] + 0.0149979 prot_P56759 [chloroplast] + 0.00568091 prot_P56760 [chloroplast] -> Adenosine 5-diphosphate [chloroplast] + Orthophosphate [chloroplast] + 4 H+, proton [thylakoidLumen]
   Genes: ATTanz_1_CG10050 and ATTanz_1_CG10380 and ATTanz_1_CG10670 and ATTanz_1_CG10860 and AtCg00130 and AtCg00140
   Rhea 13065, 13066; KEGG R00086; MetaNetX MNXR153054

769. ATPase, EC 3.6.3.14
   Adenosine 5-diphosphate [chloroplast] + Orthophosphate [chloroplast] + 4 H+, proton [thylakoidLumen] + 0.032 prot_G01612 [chloroplast] + 0.0328775 prot_G01645 [chloroplast] + 0.00481268 prot_G01758 [chloroplast] + 0.0162728 prot_G01762 [chloroplast] + 0.0149979 prot_P56759 [chloroplast] + 0.00568091 prot_P56760 [chloroplast] -> H2O, water [chloroplast] + Adenosine 5-triphosphate [chloroplast] + 3 H+, proton [chloroplast]
   Genes: ATTanz_1_CG10050 and ATTanz_1_CG10380 and ATTanz_1_CG10660 and ATTanz_1_CG10870 and AtCg00130 and AtCg00140
   Rhea 13065, 13066; KEGG R00086; MetaNetX MNXR153054

770. ATPase (reversible), EC 3.6.3.14
   H2O, water [chloroplast] + Adenosine 5-triphosphate [chloroplast] + 3 H+, proton [chloroplast] + 0.032 prot_G01612 [chloroplast] + 0.0328775 prot_G01645 [chloroplast] + 0.00481268 prot_G01758 [chloroplast] + 0.0162728 prot_G01762 [chloroplast] + 0.0149979 prot_P56759 [chloroplast] + 0.00568091 prot_P56760 [chloroplast] -> Adenosine 5-diphosphate [chloroplast] + Orthophosphate [chloroplast] + 4 H+, proton [thylakoidLumen]
   Genes: ATTanz_1_CG10050 and ATTanz_1_CG10380 and ATTanz_1_CG10660 and ATTanz_1_CG10870 and AtCg00130 and AtCg00140
   Rhea 13065, 13066; KEGG R00086; MetaNetX MNXR153054

771. ATPase, EC 3.6.3.14
   Adenosine 5-diphosphate [chloroplast] + Orthophosphate [chloroplast] + 4 H+, proton [thylakoidLumen] + 0.0328775 prot_G01633 [chloroplast] + 0.0162728 prot_G01651 [chloroplast] + 0.00481268 prot_G01687 [chloroplast] + 0.032 prot_G01773 [chloroplast] + 0.0149979 prot_P56759 [chloroplast] + 0.00568091 prot_P56760 [chloroplast] -> H2O, water [chloroplast] + Adenosine 5-triphosphate [chloroplast] + 3 H+, proton [chloroplast]
   Genes: ATTanz_1_CG10060 and ATTanz_1_CG10450 and ATTanz_1_CG10670 and ATTanz_1_CG10770 and AtCg00130 and AtCg00140
   Rhea 13065, 13066; KEGG R00086; MetaNetX MNXR153054

772. ATPase (reversible), EC 3.6.3.14
   H2O, water [chloroplast] + Adenosine 5-triphosphate [chloroplast] + 3 H+, proton [chloroplast] + 0.0328775 prot_G01633 [chloroplast] + 0.0162728 prot_G01651 [chloroplast] + 0.00481268 prot_G01687 [chloroplast] + 0.032 prot_G01773 [chloroplast] + 0.0149979 prot_P56759 [chloroplast] + 0.00568091 prot_P56760 [chloroplast] -> Adenosine 5-diphosphate [chloroplast] + Orthophosphate [chloroplast] + 4 H+, proton [thylakoidLumen]
   Genes: ATTanz_1_CG10060 and ATTanz_1_CG10450 and ATTanz_1_CG10670 and ATTanz_1_CG10770 and AtCg00130 and AtCg00140
   Rhea 13065, 13066; KEGG R00086; MetaNetX MNXR153054

773. ATPase, EC 3.6.3.14
   Adenosine 5-diphosphate [chloroplast] + Orthophosphate [chloroplast] + 4 H+, proton [thylakoidLumen] + 0.0328775 prot_G01633 [chloroplast] + 0.032 prot_G01637 [chloroplast] + 0.0162728 prot_G01651 [chloroplast] + 0.00481268 prot_G01758 [chloroplast] + 0.0149979 prot_P56759 [chloroplast] + 0.00568091 prot_P56760 [chloroplast] -> H2O, water [chloroplast] + Adenosine 5-triphosphate [chloroplast] + 3 H+, proton [chloroplast]
   Genes: ATTanz_1_CG10060 and ATTanz_1_CG10450 and ATTanz_1_CG10660 and ATTanz_1_CG10780 and AtCg00130 and AtCg00140
   Rhea 13065, 13066; KEGG R00086; MetaNetX MNXR153054

774. ATPase (reversible), EC 3.6.3.14
   H2O, water [chloroplast] + Adenosine 5-triphosphate [chloroplast] + 3 H+, proton [chloroplast] + 0.0328775 prot_G01633 [chloroplast] + 0.032 prot_G01637 [chloroplast] + 0.0162728 prot_G01651 [chloroplast] + 0.00481268 prot_G01758 [chloroplast] + 0.0149979 prot_P56759 [chloroplast] + 0.00568091 prot_P56760 [chloroplast] -> Adenosine 5-diphosphate [chloroplast] + Orthophosphate [chloroplast] + 4 H+, proton [thylakoidLumen]
   Genes: ATTanz_1_CG10060 and ATTanz_1_CG10450 and ATTanz_1_CG10660 and ATTanz_1_CG10780 and AtCg00130 and AtCg00140
   Rhea 13065, 13066; KEGG R00086; MetaNetX MNXR153054

775. ATPase, EC 3.6.3.14
   Adenosine 5-diphosphate [chloroplast] + Orthophosphate [chloroplast] + 4 H+, proton [thylakoidLumen] + 0.0162728 prot_G01615 [chloroplast] + 0.0328775 prot_G01645 [chloroplast] + 0.00481268 prot_G01687 [chloroplast] + 0.032 prot_G01773 [chloroplast] + 0.0149979 prot_P56759 [chloroplast] + 0.00568091 prot_P56760 [chloroplast] -> H2O, water [chloroplast] + Adenosine 5-triphosphate [chloroplast] + 3 H+, proton [chloroplast]
   Genes: ATTanz_1_CG10050 and ATTanz_1_CG10460 and ATTanz_1_CG10670 and ATTanz_1_CG10770 and AtCg00130 and AtCg00140
   Rhea 13065, 13066; KEGG R00086; MetaNetX MNXR153054

776. ATPase (reversible), EC 3.6.3.14
   H2O, water [chloroplast] + Adenosine 5-triphosphate [chloroplast] + 3 H+, proton [chloroplast] + 0.0162728 prot_G01615 [chloroplast] + 0.0328775 prot_G01645 [chloroplast] + 0.00481268 prot_G01687 [chloroplast] + 0.032 prot_G01773 [chloroplast] + 0.0149979 prot_P56759 [chloroplast] + 0.00568091 prot_P56760 [chloroplast] -> Adenosine 5-diphosphate [chloroplast] + Orthophosphate [chloroplast] + 4 H+, proton [thylakoidLumen]
   Genes: ATTanz_1_CG10050 and ATTanz_1_CG10460 and ATTanz_1_CG10670 and ATTanz_1_CG10770 and AtCg00130 and AtCg00140
   Rhea 13065, 13066; KEGG R00086; MetaNetX MNXR153054

777. ATPase, EC 3.6.3.14
   Adenosine 5-diphosphate [chloroplast] + Orthophosphate [chloroplast] + 4 H+, proton [thylakoidLumen] + 0.0162728 prot_G01615 [chloroplast] + 0.032 prot_G01637 [chloroplast] + 0.0328775 prot_G01645 [chloroplast] + 0.00481268 prot_G01758 [chloroplast] + 0.0149979 prot_P56759 [chloroplast] + 0.00568091 prot_P56760 [chloroplast] -> H2O, water [chloroplast] + Adenosine 5-triphosphate [chloroplast] + 3 H+, proton [chloroplast]
   Genes: ATTanz_1_CG10050 and ATTanz_1_CG10460 and ATTanz_1_CG10660 and ATTanz_1_CG10780 and AtCg00130 and AtCg00140
   Rhea 13065, 13066; KEGG R00086; MetaNetX MNXR153054

778. ATPase (reversible), EC 3.6.3.14
   H2O, water [chloroplast] + Adenosine 5-triphosphate [chloroplast] + 3 H+, proton [chloroplast] + 0.0162728 prot_G01615 [chloroplast] + 0.032 prot_G01637 [chloroplast] + 0.0328775 prot_G01645 [chloroplast] + 0.00481268 prot_G01758 [chloroplast] + 0.0149979 prot_P56759 [chloroplast] + 0.00568091 prot_P56760 [chloroplast] -> Adenosine 5-diphosphate [chloroplast] + Orthophosphate [chloroplast] + 4 H+, proton [thylakoidLumen]
   Genes: ATTanz_1_CG10050 and ATTanz_1_CG10460 and ATTanz_1_CG10660 and ATTanz_1_CG10780 and AtCg00130 and AtCg00140
   Rhea 13065, 13066; KEGG R00086; MetaNetX MNXR153054

779. ATPase, EC 3.6.3.14
   Adenosine 5-diphosphate [chloroplast] + Orthophosphate [chloroplast] + 4 H+, proton [thylakoidLumen] + 0.0328775 prot_G01681 [chloroplast] + 0.00481268 prot_G01750 [chloroplast] + 0.0162728 prot_G01762 [chloroplast] + 0.032 prot_G01770 [chloroplast] + 0.0149979 prot_P56759 [chloroplast] + 0.00568091 prot_P56760 [chloroplast] -> H2O, water [chloroplast] + Adenosine 5-triphosphate [chloroplast] + 3 H+, proton [chloroplast]
   Genes: ATTanz_1_CG10200 and ATTanz_1_CG10380 and ATTanz_1_CG10960 and ATTanz_1_CG10970 and AtCg00130 and AtCg00140
   Rhea 13065, 13066; KEGG R00086; MetaNetX MNXR153054

780. ATPase (reversible), EC 3.6.3.14
   H2O, water [chloroplast] + Adenosine 5-triphosphate [chloroplast] + 3 H+, proton [chloroplast] + 0.0328775 prot_G01681 [chloroplast] + 0.00481268 prot_G01750 [chloroplast] + 0.0162728 prot_G01762 [chloroplast] + 0.032 prot_G01770 [chloroplast] + 0.0149979 prot_P56759 [chloroplast] + 0.00568091 prot_P56760 [chloroplast] -> Adenosine 5-diphosphate [chloroplast] + Orthophosphate [chloroplast] + 4 H+, proton [thylakoidLumen]
   Genes: ATTanz_1_CG10200 and ATTanz_1_CG10380 and ATTanz_1_CG10960 and ATTanz_1_CG10970 and AtCg00130 and AtCg00140
   Rhea 13065, 13066; KEGG R00086; MetaNetX MNXR153054

Subsystem: Lightreactions